One subsystem of yHMPu5000034710_Kluyveromyces_dobzhanskii (Yeast-Species-GEMs, models), a genome-scale metabolic model of The Consensus Genome-Scale Metabolic Model of Yeast: 24 reactions and 21 genes.

reaction | equation | compartment | EC | gene rule | PMID
5'-nucleotidase (CMP) | CMP + H2O -> cytidine + phosphate | cytoplasm | 3.1.3.- | SDT1 | -
5'-nucleotidase (IMP) | H2O + IMP -> inosine + phosphate | cytoplasm | 3.1.3.99 | ISN1 | -
inosine phosphorylase | inosine + phosphate <-> alpha-D-ribose 1-phosphate(2-) + hypoxanthine | cytoplasm | 2.4.2.1 | PNP1 | -
guanosine phosphorylase | guanosine + phosphate <-> alpha-D-ribose 1-phosphate(2-) + guanine | cytoplasm | 2.4.2.1 | PNP1 | -
5'-nucleotidase (UMP) | H2O + UMP -> phosphate + uridine | cytoplasm | 3.1.3.- | SDT1 | -
uridine hydrolase | H2O + uridine -> D-ribose + uracil | cytoplasm | 3.2.2.3 | URH1 | -
NAD diphosphatase | H2O + NAD -> AMP + 2 H+ + NMN | peroxisome | 3.6.1.22 | NPY1 | -
NAD kinase | ATP + NAD -> ADP + H+ + NADP(+) | cytoplasm | 2.7.1.23, 2.7.1.86 | YEF1 or UTR1 | -
succinate-semialdehyde dehydrogenase (NADP) | H2O + NADP(+) + succinic semialdehyde -> 2 H+ + NADPH + succinate | cytoplasm | 1.2.1.16 | UGA2 | -
NAD kinase | ATP + NAD -> ADP + H+ + NADP(+) | mitochondrion | 2.7.1.23, 2.7.1.86 | YEF1 or UTR1 or POS5 | -
NAD nucleosidase nuclear | H2O + NAD -> ADP-ribose + H+ + nicotinamide | nucleus | 3.5.1.- | SIR2 or HST4 or HST1 or HST3 or HST2 | -
NAD synthase | ATP + deamido-NAD(+) + H2O + L-glutamine <-> AMP + diphosphate + H+ + L-glutamate + NAD | nucleus | 6.3.5.1 | QNS1 | -
NADH kinase | ATP + NADH -> ADP + H+ + NADPH | cytoplasm | 2.7.1.23, 2.7.1.86 | YEF1 or UTR1 | -
NADH kinase mitochondrial | ATP + NADH -> ADP + H+ + NADPH | mitochondrion | 2.7.1.23, 2.7.1.86 | YEF1 or UTR1 or POS5 | -
NAPRtase | H+ + nicotinate + PRPP -> diphosphate + nicotinic acid D-ribonucleotide | mitochondrion | 6.3.4.21 | NPT1 | -
nicotinamide-nucleotide adenylyltransferase | ATP + H+ + NMN -> diphosphate + NAD | nucleus | 2.7.7.1, 2.7.7.18 | NMA2 or NMA1 | -
purine-nucleoside phosphorylase | nicotinamide ribose + phosphate -> alpha-D-ribose 1-phosphate(2-) + H+ + nicotinamide | cytoplasm | 2.4.2.1, 2.4.2.28, 3.2.2.3 | URH1 and MEU1 and PNP1 | -
nicotinamidase | H2O + nicotinamide -> ammonium + nicotinate | cytoplasm | 3.5.1.19 | PNC1 | -
NAPRtase | H+ + nicotinate + PRPP -> diphosphate + nicotinic acid D-ribonucleotide | cytoplasm | 6.3.4.21 | NPT1 | -
nicotinate-nucleotide adenylyltransferase | ATP + H+ + nicotinic acid D-ribonucleotide -> deamido-NAD(+) + diphosphate | cytoplasm | 2.7.7.1, 2.7.7.18 | NMA2 or NMA1 | -
NAD synthase | ATP + deamido-NAD(+) + H2O + L-glutamine -> AMP + diphosphate + H+ + L-glutamate + NAD | cytoplasm | 6.3.5.1 | QNS1 | -
guanosine phosphorylase | guanosine + phosphate <-> alpha-D-ribose 1-phosphate(2-) + guanine | mitochondrion | 2.4.2.1 | PNP1 | -
ribosylnicotinamide kinase | ATP + nicotinamide ribose -> ADP + H+ + NMN | cytoplasm | 2.7.1.173, 2.7.1.22 | NRK1 | -
nicotinamide-nucleotide adenylyltransferase | ATP + H+ + NMN -> diphosphate + NAD | cytoplasm | 2.7.7.1, 2.7.7.18 | NMA1 | -

Subsystem: Nicotinate and nicotinamide metabolism